Organism: Odoribacter splanchnicus DSM 20712
Category: Metabolite Pathway / Metabolic
Propagated by homology from SMP0000925

Summary
The biosynthesis of folic acid begins as a product of purine nucleotides de novo biosynthesis pathway. Purine nucleotides are involved in a reaction with water through a GTP cyclohydrolase 1 protein complex, resulting in a hydrogen ion, formic acid and 7,8-dihydroneopterin 3-triphosphate. The latter compound is dephosphorylated through a dihydroneopterin triphosphate pyrophosphohydrolase resulting in the release of a pyrophosphate, hydrogen ion and 7,8-dihydroneopterin 3-phosphate. The latter product reacts with water spontaneously resulting in the release of a phosphate and a 7,8 -dihydroneopterin. 7,8 -dihydroneopterin reacts with a dihydroneopterin aldolase, releasing a glycoaldehyde and 6-hydroxymethyl-7,9-dihydropterin. Continuing, 6-hydroxymethyl-7,9-dihydropterin is phosphorylated with a ATP-driven 6-hydroxymethyl-7,8-dihydropterin pyrophosphokinase resulting in a (2-amino-4-hydroxy-7,8-dihydropteridin-6-yl)methyl diphosphate. Chorismate is metabolized by reacting with L-glutamine through a 4-amino-4-deoxychorismate synthase resulting in L-glutamic acid and 4-amino-4-deoxychorismate. The latter product is then catalyzed via an aminodeoxychorismate lyase resulting in pyruvic acid, hydrogen ion and p-aminobenzoic acid. (2-amino-4-hydroxy-7,8-dihydropteridin-6-yl)methyl diphosphate and p-aminobenzoic acid react with the help of a dihydropteroate synthase resulting in pyrophosphate and 7,8-dihydropteroic acid. This compound then reacts with L-glutamic acid through an ATP driven bifunctional folylpolyglutamate synthease / dihydrofolate synthease resulting in a 7,8-dihydrofolate monoglutamate. 7,8-dihydrofolate monoglutamate is then reduced via a NADPH mediated dihydrofolate reductase resulting in a tetrahydrofate which will continue and become a metabolite of the folate pathway

Pathway: Folate Biosynthesis (SMP0426391)